B_wexlerae (DriesClose/Validation-PaRMMoSaHN): L-glutamine biosynthesis III
Organism: an organism or community that the file does not name
19 reactions and 6 genes.

reaction | equation | compartment | EC | gene rule | PMID
ATP:pyruvate,phosphate phosphotransferase | Phosphate + Pyruvate + ATP -> PPi + 2 H+ + AMP + Phosphoenolpyruvate | cytosol | 2.7.9.1 | KMAKEL_18195 | -
phosphate:oxaloacetate carboxy-lyase (adding phosphate;phosphoenolpyruvate-forming) | H2O + CO2 + Phosphoenolpyruvate -> Phosphate + H+ + Oxaloacetate | cytosol | 4.1.1.31 | - | -
acetyl-CoA:oxaloacetate C-acetyltransferase (thioester-hydrolysing) | H2O + Acetyl-CoA + Oxaloacetate -> H+ + CoA + Citrate | cytosol | 2.3.3.3, 2.3.3.16, 2.3.3.1, 4.1.3.7 | KMAKEL_18010 | -
citrate hydroxymutase | Citrate <-> Isocitrate | cytosol | 4.2.1.3, 4.2.1.4 | KMAKEL_11535 | -
Isocitrate:NADP+ oxidoreductase (decarboxylating) | NADP + Isocitrate -> CO2 + 2-Oxoglutarate + NADPH | cytosol | 1.1.1.42 | KMAKEL_16150 | -
L-Glutamate:ferredoxin oxidoreductase (transaminating) | 2 H+ + 2-Oxoglutarate + L-Glutamine + 2 Reducedferredoxin -> 2 L-Glutamate + 2 Oxidizedferredoxin | cytosol | 1.4.7.1 | KMAKEL_01170 | -
Isocitrate:NAD+ oxidoreductase (decarboxylating) | NAD + Isocitrate -> CO2 + NADH + 2-Oxoglutarate | cytosol | 1.1.1.87, 1.1.1.286 | KMAKEL_18085 | -
Isocitrate:NADP+ oxidoreductase (decarboxylating) | NADP + Isocitrate <-> H+ + NADPH + Oxalosuccinate | cytosol | 1.1.1.42 | KMAKEL_16150 | -
oxalosuccinate carboxy-lyase (2-oxoglutarate-forming) | H+ + Oxalosuccinate -> CO2 + 2-Oxoglutarate | cytosol | 1.1.1.42 | KMAKEL_16150 | -
Isocitrate:NADP+ oxidoreductase | NADP + D-threo-Isocitric acid <-> H+ + NADPH + Oxalosuccinate | cytosol | 1.1.1.42 | KMAKEL_16150 | -
Isocitrate:NADP+ oxidoreductase | NADP + D-erythro-Isocitric acid <-> H+ + NADPH + Oxalosuccinate | cytosol | 1.1.1.42 | KMAKEL_16150 | -
isocitrate hydro-lyase (cis-aconitate-forming) | Isocitrate <-> H2O + cis-Aconitate | cytosol | 4.2.1.3, 4.2.1.4 | KMAKEL_11535 | -
citrate hydro-lyase (cis-aconitate-forming) | Citrate <-> H2O + cis-Aconitate | cytosol | 4.2.1.3, 4.2.1.4 | KMAKEL_11535 | -
isocitrate hydro-lyase (cis-aconitate-forming) | D-threo-Isocitric acid <-> H2O + cis-Aconitate | cytosol | 4.2.1.3, 4.2.1.4 | KMAKEL_11535 | -
isocitrate hydro-lyase (cis-aconitate-forming) | D-erythro-Isocitric acid <-> H2O + cis-Aconitate | cytosol | 4.2.1.3, 4.2.1.4 | KMAKEL_11535 | -
citrate hydroxymutase | Citrate <-> D-threo-Isocitric acid | cytosol | 4.2.1.3, 4.2.1.4 | KMAKEL_11535 | -
Isocitrate:NADP+ oxidoreductase (decarboxylating) | NADP + D-threo-Isocitric acid -> CO2 + 2-Oxoglutarate + NADPH | cytosol | 1.1.1.42 | KMAKEL_16150 | -
citrate hydroxymutase | Citrate <-> D-erythro-Isocitric acid | cytosol | 4.2.1.3, 4.2.1.4 | KMAKEL_11535 | -
Isocitrate:NADP+ oxidoreductase (decarboxylating) | NADP + D-erythro-Isocitric acid -> CO2 + 2-Oxoglutarate + NADPH | cytosol | 1.1.1.42 | KMAKEL_16150 | -

Genes: KMAKEL_18195, KMAKEL_16150, KMAKEL_18010, KMAKEL_18085, KMAKEL_11535, KMAKEL_01170